Fructose and mannose metabolism in Enterococcus faecalis TX2137
Subsystem of AGORA2 Enterococcus faecalis TX2137, a genome-scale metabolic model of Enterococcus faecalis TX2137, version 2.01. It holds 21 reactions and 35 genes.

- ATP + Erythritol ⇌ ADP + D-Erythritol 4-phosphate in the cytosol. ATP:erythritol 4-phosphotransferase, encoded by WP_002357138.1 or HMPREF9494_RS13975.
- beta-D-fructofuranose 2,6-bisphosphate(4-) + H2O → D-Fructose 6-phosphate + phosphate in the cytosol. Fructose-2, 6-Bisphosphate 2-Phosphatase (EC 3.1.3.46), encoded by WP_002392521.1.
- ADP + D-Fructose 6-phosphate ⇌ AMP + D-Fructose 1,6-bisphosphate + H+ in the cytosol. ADP:D-fructose-6-phosphate 1-phosphotransferase, encoded by WP_002355101.1 or HMPREF9494_RS03600.
- D-Fructose 6-phosphate + ITP(3-) ⇌ D-Fructose 1,6-bisphosphate + H+ + IDP(3-) in the cytosol. ITP:D-fructose-6-phosphate 1-phosphotransferase, encoded by HMPREF9494_RS15415.
- D-Mannitol 1-phosphate + NAD+ ⇌ D-Fructose 6-phosphate + H+ + NADH in the cytosol. mannitol-1-phosphate 5-dehydrogenase (EC 1.1.1.17), encoded by (HMPREF9494_RS13035 or WP_002355280.1) or (HMPREF9494_RS13035 or WP_002355280.1).
- D-Mannose 6-phosphate ⇌ D-Fructose 6-phosphate in the cytosol. Mannose-6-Phosphate Isomerase (EC 5.3.1.8), encoded by WP_002359619.1 or HMPREF9494_RS17140.
- NAD+ + D-Sorbitol 6-phosphate ⇌ D-Fructose 6-phosphate + H+ + NADH in the cytosol. sorbitol-6-phosphate dehydrogenase (EC 1.1.1.140), encoded by (HMPREF9494_RS11140 or WP_002378669.1) or (WP_002378669.1 or HMPREF9494_RS11140).
- D-Fructose 6-phosphate + UTP → D-Fructose 1,6-bisphosphate + H+ + UDP in the cytosol. UTP:D-Fructose-6-Phosphate 1-Phosphotransferase, encoded by HMPREF9494_RS15415.
- ATP + L-fucose → ADP + L-Fucose 1-phosphate + H+ in the cytosol. Fucokinase (EC 2.7.1.52), encoded by HMPREF9494_RS15640 or WP_002355534.1 or WP_002363177.1 or HMPREF9494_RS15520.
- ATP + D-Mannose → ADP + H+ + D-Mannose 6-phosphate in the cytosol. Hexokinase (D-Mannose:ATP) (EC 2.7.1.1, 2.7.1.7), no gene assigned.
- D-Mannose 1-phosphate ⇌ D-Mannose 6-phosphate in the cytosol. Phosphomannomutase (EC 5.4.2.8), encoded by HMPREF9494_RS17740.
- L-Rhamnose ⇌ L-Rhamnulose in the cytosol. L-rhamnose isomerase (EC 5.3.1.14), encoded by (HMPREF9494_RS12935 or WP_002377913.1) or (HMPREF9494_RS12935 or WP_002377913.1).
- ATP + L-Rhamnulose → ADP + H+ + L-Rhamnulose 1-phosphate in the cytosol. rhamnulokinase (EC 2.7.1.5), encoded by WP_002377912.1 or HMPREF9494_RS12940.
- L-Rhamnulose 1-phosphate ⇌ Dihydroxyacetone phosphate + (S)-lactaldehyde in the cytosol. Rhamnulose-1-phosphate aldolase (EC 4.1.2.19), encoded by HMPREF9494_RS12930 or WP_002363003.1.
- D-Fructose 1-phosphate ⇌ Dihydroxyacetone phosphate + D-Glyceraldehyde in the cytosol. D-Fructose 1-Phosphate D-Glyceraldehyde-3-Phosphate-Lyase (EC 4.1.2.13), encoded by HMPREF9494_RS06160.
- ATP + D-Glyceraldehyde → ADP + Glyceraldehyde 3-phosphate + H+ in the cytosol. Triokinase (EC 2.7.1.28), encoded by HMPREF9494_RS16885 or WP_002356517.1.
- H2O + NAD+ + Salicylaldehyde ⇌ 2 H+ + NADH + Salicylic acid, o-Hydroxybenzoic acid in the cytosol. salicylaldehyde:NAD+ oxidoreductase, encoded by WP_002381968.1 or HMPREF9494_RS05375.
- D-glucose ⇌ D-Fructose in the cytosol. xylose isomerase (EC 5.3.1.5), encoded by (WP_002358555.1 or HMPREF9494_RS05310) or (HMPREF9494_RS07535 or WP_002357685.1).
- ATP + D-Fructose → ADP + D-Fructose 6-phosphate + H+ in the cytosol. Hexokinase (D-Fructose:ATP) (EC 2.7.1.1, 2.7.1.4), encoded by WP_002385993.1 or HMPREF9494_RS06105.
- ATP + D-Fructose → ADP + D-Fructose 1-phosphate + H+ in the cytosol. Ketohexokinase (EC 2.7.1.3), encoded by HMPREF9494_RS10495.
- D-Tagatose 6-phosphate + UTP ⇌ H+ + D-Tagatose 1,6-biphosphate + UDP in the cytosol. UTP:D-Tagatose 6-phosphate 1-phosphotransferase, encoded by HMPREF9494_RS15415.

Genes: WP_002355101.1, HMPREF9494_RS03600, WP_002357138.1, HMPREF9494_RS13975, HMPREF9494_RS06160, WP_002392521.1, HMPREF9494_RS15640, WP_002355534.1, WP_002363177.1, HMPREF9494_RS15520, WP_002385993.1, HMPREF9494_RS06105, HMPREF9494_RS15415, HMPREF9494_RS10495, HMPREF9494_RS13035, WP_002355280.1, WP_002359619.1, HMPREF9494_RS17140, HMPREF9494_RS17740, HMPREF9494_RS12935, WP_002377913.1, WP_002377912.1, HMPREF9494_RS12940, HMPREF9494_RS12930, WP_002363003.1, HMPREF9494_RS11140, WP_002378669.1, WP_002381968.1, HMPREF9494_RS05375, HMPREF9494_RS16885, WP_002356517.1, WP_002358555.1, HMPREF9494_RS05310, HMPREF9494_RS07535, WP_002357685.1